One subsystem of VYCS01-draft (chinnyy/Gapseq_sponge_MAGs), a genome-scale metabolic model of an organism or community that the file does not name: 3 reactions and 2 genes.

reaction | equation | compartment | EC | gene rule | PMID
Succinate-semialdehyde:NADP+ oxidoreductase | H2O + NADP + 4-Oxobutanoate => 2 H+ + NADPH + Succinate | cytosol | 1.2.1.79 | contig_1_614389_615234 | -
4-hydroxyphenylacetate,NADH:oxygen oxidoreductase (3-hydroxylating) | H+ + O2 + NADH + 4-Hydroxyphenylacetate => H2O + NAD + Homoprotocatechuate | cytosol | 1.14.14.9, 1.14.13.3 | contig_1_705912_706562 | -
3-Hydroxyphenylacetate,NADH:oxygen oxidoreductase (3-hydroxylating) | H+ + O2 + NADH + 3-Hydroxyphenylacetate => H2O + NAD + Homoprotocatechuate | cytosol | 1.14.14.9, 1.14.13.3 | contig_1_705912_706562 | -

Genes: contig_1_614389_615234, contig_1_705912_706562

Subsystem: 4-hydroxyphenylacetate degradation